One subsystem of AGORA2 Staphylococcus aureus subsp aureus 55 2053, a genome-scale metabolic model of Staphylococcus aureus subsp aureus 55 2053, version 2.01: 6 reactions and 4 genes.

- 2-trans,6-trans,10-trans-geranylgeranyl diphosphate(3-) + Isopentenyl diphosphate → all-trans-Pentaprenyl diphosphate + Diphosphate in the cytosol. geranylgeranyltranstransferase (EC 2.5.1.81), encoded by SAAG_RS06835 or SAAG_RS06845.
- Isopentenyl diphosphate + all-trans-Pentaprenyl diphosphate → all-trans-Hexaprenyl diphosphate + Diphosphate in the cytosol. trans-pentaprenyltranstransferase (EC 2.5.1.90), encoded by SAAG_RS06835 or SAAG_RS06845.
- all-trans-Hexaprenyl diphosphate + Isopentenyl diphosphate → all-trans-Heptaprenyl diphosphate + Diphosphate in the cytosol. trans-hexaprenyltranstransferase (EC 2.5.1.30), encoded by SAAG_RS06835 and SAAG_RS06845.
- all-trans-Heptaprenyl diphosphate + Isopentenyl diphosphate → all-trans-Octaprenyl diphosphate + Diphosphate in the cytosol. all-trans-Heptaprenyltransferase (EC 2.5.1.90), no gene assigned.
- 2-C-methyl-D-erythritol 4-phosphate + CTP + H+ → 4-(cytidine 5-diphospho)-2-C-methyl-D-erythritol + Diphosphate in the cytosol. 2-C-methyl-D-erythritol 4-phosphate cytidylyltransferase (EC 2.7.7.60), encoded by SAAG_RS01035 or SAAG_RS01010.
- Farnesyl diphosphate + 4 Isopentenyl diphosphate → all-trans-Heptaprenyl diphosphate + 4 Diphosphate in the cytosol. prenyl transferase (EC 2.5.1.30), no gene assigned.

Subsystem: Terpenoid backbone biosynthesis